One subsystem of bin_176 (David-Lee86/min-com-choc), a genome-scale metabolic model of an organism or community that the file does not name: 4 reactions and 1 gene.

1. L-Glutamine amidohydrolase
   L-glutamine + H2O -> L-glutamate + ammonia + H+  (cytosol)

2. RXN-9386
   a tRNAGln + L-glutamate + ATP -> an L-glutamyl-[tRNAGln] + AMP + diphosphate  (cytosol)
   Genes: bin_176_contig15_117732_119228_+

3. RXN-20082
   ATP + an L-glutamyl-[tRNAGln] -> a 5-phosphooxy-L-glutamyl-[tRNAGln] + ADP  (cytosol)

4. RXN-20083
   a 5-phosphooxy-L-glutamyl-[tRNAGln] + ammonia -> an L-glutaminyl-[tRNAGln] + phosphate  (cytosol)

Subsystem: glutaminyl-tRNAgln biosynthesis via transamidation